AGORA2 Clostridium jeddahense JCD, a genome-scale metabolic model of Clostridium jeddahense JCD: subsystems with one or two reactions

1. 3-Hydroxypropionyl-CoA hydro-lyase
   3-hydroxypropanoyl-CoA(4-) <-> H2O + acryloyl-CoA(4-)  (cytosol)
   Genes: TY09_RS10740 or TY09_RS11745 or TY09_RS00710 or TY09_RS08175
Subsystem: Carbon fixation pathways in prokaryotes

1. 4-Nitrophenyl phosphate phosphohydrolase, EC 3.1.3.1, 3.1.3.2, 3.1.3.41
   4-nitrophenyl phosphate(2-) + H2O -> H+ + phosphate + 4-Hydroxynitrobenzene, p-Nitrophenol  (cytosol)
   Genes: TY09_RS09555
Subsystem: Aminobenzoate degradation

1. Glutamyl-tRNA synthetase, EC 6.1.1.17
   ATP + L-glutamate + tRNA (Glu) -> AMP + L-Glutamyl-tRNA(Glu) + Diphosphate  (cytosol)
   Genes: TY09_RS02330
Subsystem: tRNA Charging

1. GTP Cyclohydrolase I, EC 3.5.4.16
   GTP + H2O -> 7,8-dihydroneopterin 3-triphosphate(4-) + Formate + H+  (cytosol)
   Genes: TY09_RS01590
Subsystem: Tetrahydrobiopterin metabolism

1. Carboxylic Acid Dissociation, EC 4.2.1.1
   CO2 + H2O <-> H+ + Bicarbonate  (cytosol)
Subsystem: Miscellaneous

1. isochorismatase, EC 3.3.2.1
   H2O + Isochorismate -> 2,3-Dihydro-2,3-dihydroxybenzoate + Pyruvate  (cytosol)
   Genes: TY09_RS01900
2. Isochorismate pyruvate-lyase (salicylate-forming), EC 4.1.99.-
   Isochorismate -> Pyruvate + Salicylic acid, o-Hydroxybenzoic acid  (cytosol)
   Genes: TY09_RS02665
Subsystem: Biosynthesis of siderophore group nonribosomal peptides

1. Isopentenyl-Diphosphate D-Isomerase, EC 5.3.3.2
   Isopentenyl diphosphate <-> Dimethylallyl diphosphate  (cytosol)
Subsystem: Squalene and cholesterol synthesis

1. Nitrogenase, EC 1.19.6.1
   16 ATP + 8 Reduced ferredoxin + 16 H2O + 2 Nitrogen -> 16 ADP + 8 Oxidized ferredoxin + 2 Hydrogen + 12 H+ + 4 Ammonium + 16 phosphate  (cytosol)
   Genes: TY09_RS10390
Subsystem: Nitrogen metabolism

1. Spore photoproduct lyase (EC 4.1.99.-)
   2-Methylnaphthalene + Fumarate -> Naphthyl-2-methyl-succinic acid  (cytosol)
   Genes: TY09_RS02665
2. Acetyl-CoA:acetoacetyl-CoA transferase, alpha subunit (EC 2.8.3.8), EC 2.8.3.-
   Naphthyl-2-methyl-succinic acid + Succinyl-CoA <-> Naphthyl-2-methyl-succinyl-CoA + Succinate  (cytosol)
   Genes: (TY09_RS00705 or TY09_RS01210 or TY09_RS07230) and unknown gene
Subsystem: Naphthalene degradation

1. Oxaloacetate Decarboxylase, EC 1.1.1.38, 1.1.1.40, 4.1.1.-, 4.1.1.3
   H+ + Oxaloacetate -> CO2 + Pyruvate  (cytosol)
   Genes: TY09_RS02460 or (TY09_RS04935 or TY09_RS04950)
2. ATP:(R)-Glycerate 3-Phosphotransferase Ec:2.7.1.31
   ATP + D-glycerate -> 3-Phospho-D-glycerate + ADP + H+  (cytosol)
   Genes: TY09_RS09850 or TY09_RS03105
Subsystem: Unassigned

1. Inorganic Diphosphatase, EC 3.6.1.1
   H2O + Diphosphate -> H+ + 2 phosphate  (cytosol)
   Genes: TY09_RS10530 or TY09_RS08675
Subsystem: Oxidative phosphorylation

1. Peptide-methionine thioredoxin-disulfide S-oxidoreductase
   H2O + Peptide-L-methionine + Oxidized thioredoxin <-> Peptide-L-methionine (R)-S-oxide + Reduced thioredoxin  (cytosol)
   Genes: TY09_RS07010
Subsystem: Others

1. Thioredoxin reductase (EC 1.8.1.9)
   H+ + NADPH + Oxidized thioredoxin <-> NADP+ + Reduced thioredoxin  (cytosol)
   Genes: TY09_RS14380
Subsystem: Sulfur metabolism